One subsystem of iML1515 (jclachance/BOFdat), a genome-scale metabolic model of Escherichia coli str. K-12 substr. MG1655: 16 reactions and 16 genes.

- 3-Carboxy-2-hydroxy-4-methylpentanoate + NAD+ → 3-Carboxy-4-methyl-2-oxopentanoate + NADH + H+ in the cytosol. 3-isopropylmalate dehydrogenase (EC 1.1.1.85), encoded by leuB [b0073] or dmlA [b1800].
- 3-Carboxy-4-methyl-2-oxopentanoate + H+ → CO2 + 4-Methyl-2-oxopentanoate in the cytosol. 2-Oxo-4-methyl-3-carboxypentanoate decarboxylation (EC 1.1.1.85), spontaneous (no gene).
- L-Glutamate + 4-Methyl-2-oxopentanoate → 2-Oxoglutarate + L-Leucine in the cytosol. leucine transaminase (irreversible) (EC 2.6.1.42, 2.6.1.6, 2.6.1.67), encoded by ilvE [b3770] or tyrB [b4054].
- L-Isoleucine + 2-Oxoglutarate ⇌ (S)-3-Methyl-2-oxopentanoate + L-Glutamate in the cytosol. isoleucine transaminase (EC 2.6.1.42), encoded by ilvE [b3770].
- 2-Oxoglutarate + L-Valine ⇌ L-Glutamate + 3-Methyl-2-oxobutanoate in the cytosol. valine transaminase (EC 2.6.1.42, 2.6.1.6), encoded by ilvE [b3770].
- H2O + 3-Methyl-2-oxobutanoate + Acetyl-CoA → 3-Carboxy-3-hydroxy-4-methylpentanoate + CoA + H+ in the cytosol. 2-isopropylmalate synthase (EC 2.3.3.13), encoded by leuA [b0074].
- 2-Isopropylmaleate + H2O ⇌ 3-Carboxy-3-hydroxy-4-methylpentanoate in the cytosol. 2-isopropylmalate hydratase (EC 4.2.1.33), encoded by leuD [b0071] and leuC [b0072].
- 3-Methyl-2-oxobutanoate + L-Alanine ⇌ Pyruvate + L-Valine in the cytosol. Valine-pyruvate aminotransferase (EC 2.6.1.66), encoded by avtA [b3572].
- Pyruvate + 2-Oxobutanoate + H+ → (S)-2-Aceto-2-hydroxybutanoate + CO2 in the cytosol. 2-aceto-2-hydroxybutanoate synthase (EC 2.2.1.6), encoded by (ilvN [b3670] and ilvB [b3671]) or (ilvI [b0077] and ilvH [b0078]).
- (S)-2-Aceto-2-hydroxybutanoate + NADPH + H+ ⇌ (R)-2,3-Dihydroxy-3-methylpentanoate + NADP+ in the cytosol. ketol-acid reductoisomerase (2-Acetolactate) (EC 1.1.1.86), encoded by ilvC [b3774].
- (R)-2,3-Dihydroxy-3-methylpentanoate → (S)-3-Methyl-2-oxopentanoate + H2O in the cytosol. Dihydroxy-acid dehydratase (2,3-dihydroxy-3-methylpentanoate) (EC 4.2.1.9), encoded by ilvD [b3771].
- 2 Pyruvate + H+ → CO2 + (S)-2-Acetolactate in the cytosol. acetolactate synthase (EC 2.2.1.6), encoded by (ilvI [b0077] and ilvH [b0078]) or (ilvN [b3670] and ilvB [b3671]).
- NADP+ + (R)-2,3-Dihydroxy-3-methylbutanoate ⇌ NADPH + H+ + (S)-2-Acetolactate in the cytosol. ketol-acid reductoisomerase (2,3-dihydroxy-3-methylbutanoate) (EC 1.1.1.383, 1.1.1.86), encoded by ilvC [b3774].
- (R)-2,3-Dihydroxy-3-methylbutanoate → H2O + 3-Methyl-2-oxobutanoate in the cytosol. dihydroxy-acid dehydratase (2,3-dihydroxy-3-methylbutanoate) (EC 4.2.1.9), encoded by ilvD [b3771].
- 3-Carboxy-2-hydroxy-4-methylpentanoate ⇌ 2-Isopropylmaleate + H2O in the cytosol. 3-isopropylmalate dehydratase (EC 4.2.1.33), encoded by leuD [b0071] and leuC [b0072].
- L-Threonine → 2-Oxobutanoate + Ammonium in the cytosol. L-threonine deaminase (EC 4.3.1.19), encoded by ilvA [b3772] or tdcB [b3117].

Subsystem: Valine, Leucine, and Isoleucine Metabolism